SRR9274945.asm1 (Gibbons-Lab/2021_microbiome_course_data): Threonine and Lysine Metabolism
Organism: an organism or community that the file does not name
16 reactions and 19 genes.
The model file names no subsystems; reactions are grouped by the subsystem or pathway that their identifiers have in BiGG, VMH, KEGG or MetaCyc, so a group may be only a fragment of its pathway.

- L-Aspartate + ATP ⇌ 4-Phospho-L-aspartate + ADP in the cytosol. Aspartate kinase (EC 2.7.2.4), encoded by k141_10_156 or k141_1_34.
- L-Aspartate 4-semialdehyde + Nicotinamide adenine dinucleotide phosphate + Phosphate ⇌ 4-Phospho-L-aspartate + H+ + Nicotinamide adenine dinucleotide phosphate - reduced in the cytosol. Aspartate-semialdehyde dehydrogenase (EC 1.2.1.11), encoded by k141_10_158.
- L-Allo-threonine + Nicotinamide adenine dinucleotide phosphate ⇌ L-2-Amino-3-oxobutanoate + H+ + Nicotinamide adenine dinucleotide phosphate - reduced in the cytosol. L-allo-threonine dehydrogenase (EC 1.1.1.381), no gene assigned.
- L-Homoserine + Nicotinamide adenine dinucleotide phosphate ⇌ L-Aspartate 4-semialdehyde + H+ + Nicotinamide adenine dinucleotide phosphate - reduced in the cytosol. Homoserine dehydrogenase (NADPH) (EC 1.1.1.3), encoded by k141_10_156 or k141_23_79.
- L-Aspartate 4-semialdehyde + Pyruvate → 2,3-Dihydrodipicolinate + 2 H2O + H+ in the cytosol. Dihydrodipicolinate synthase, encoded by k141_1_8.
- 2,3-Dihydrodipicolinate + H+ + Nicotinamide adenine dinucleotide phosphate - reduced → Nicotinamide adenine dinucleotide phosphate + 2,3,4,5-Tetrahydrodipicolinate in the cytosol. Dihydrodipicolinate reductase (NADPH) (EC 1.3.1.26), encoded by k141_1_14.
- H2O + Succinyl-CoA + 2,3,4,5-Tetrahydrodipicolinate → Coenzyme A + N-Succinyl-2-L-amino-6-oxoheptanedioate in the cytosol. Tetrahydrodipicolinate succinylase (EC 2.3.1.117), encoded by k141_16_212.
- 2-Oxoglutarate + N-Succinyl-LL-2,6-diaminoheptanedioate ⇌ L-Glutamate + N-Succinyl-2-L-amino-6-oxoheptanedioate in the cytosol. Succinyldiaminopimelate transaminase (EC 2.6.1.17), encoded by k141_16_371 or k141_16_425 or k141_20_365 or k141_20_88.
- ATP + L-Homoserine → ADP + H+ + O-Phospho-L-homoserine in the cytosol. Homoserine kinase (EC 2.7.1.39), encoded by k141_5_27.
- H2O + O-Phospho-L-homoserine → Phosphate + L-Threonine in the cytosol. Threonine synthase (EC 4.2.3.1), encoded by k141_20_401.
- L-Threonine → Acetaldehyde + Glycine in the cytosol. Threonine aldolase (EC 4.1.2.48, 4.1.2.5), encoded by k141_16_149 or k141_20_402.
- H2O + L-Threonine O-3-phosphate → Phosphate + L-Threonine in the periplasm. Phospho-L-threonine phosphatase (periplasmic) (EC 3.1.3), encoded by k141_8_26.
- H2O + N-Succinyl-LL-2,6-diaminoheptanedioate → LL-2,6-Diaminoheptanedioate + Succinate in the cytosol. Succinyl-diaminopimelate desuccinylase (EC 3.5.1.18), encoded by k141_16_431.
- LL-2,6-Diaminoheptanedioate ⇌ Meso-2,6-Diaminoheptanedioate in the cytosol. Diaminopimelate epimerase (EC 5.1.1.7), encoded by k141_20_21.
- Meso-2,6-Diaminoheptanedioate + H+ → CO2 + L-Lysine in the cytosol. Diaminopimelate decarboxylase (EC 4.1.1.20), encoded by k141_23_78.
- L-Allo-threonine → Acetaldehyde + Glycine in the cytosol. L-allo-Threonine Aldolase, encoded by k141_20_402.

Genes: k141_10_158, k141_10_156, k141_1_34, k141_23_78, k141_20_21, k141_1_14, k141_1_8, k141_23_79, k141_5_27, k141_8_26, k141_16_431, k141_16_371, k141_16_425, k141_20_365, k141_20_88, k141_16_212, k141_16_149, k141_20_402, k141_20_401